CHONDROITIN SYNTHESIS in an organism or community that the file does not name
Subsystem of reduced_model_WT_P2_Bio143 (LewisLabUCSD/iCHO3K), a genome-scale metabolic model of an organism or community that the file does not name. It holds 44 reactions and 40 genes.

1. UDP-D-galactose:D-xylose galactosyltransferase, Golgi apparatus (GALTg)
   udpgalactose + xyl-l-ser (protein) → proton + udp c9h11n2o12p2 + gal-xyl-l-ser (protein)  (Golgi apparatus)
   Genes: B4galt7

2. UDP-D-galactose:galactosylxylose galactosyltransferase, Golgi apparatus (GALT2g), EC 2.4.1.134
   udpgalactose + gal-xyl-l-ser (protein) → proton + udp c9h11n2o12p2 + (gal)2-xyl-l-ser (protein)  (Golgi apparatus)
   Genes: B3galt6

3. UDP-D-glucuronate:galactosylgalactosylxylose glucuronosyltransferase, Golgi apparatus (GLCATg)
   udp-d-glucuronate + (gal)2-xyl-l-ser (protein) → proton + udp c9h11n2o12p2 + chondroitin sulfate/heparan sulfate linkage region (glca-(gal)2-xyl-l-ser (protein))  (Golgi apparatus)
   Genes: B3gat1 or B3gat3 or B3gat2

4. UDPGal-chondroitin acetylgalactosaminyltransferase I, Golgi (GALNACT1g)
   udp-n-acetyl-d-galactosamine + chondroitin sulfate/heparan sulfate linkage region (glca-(gal)2-xyl-l-ser (protein)) → proton + udp c9h11n2o12p2 + chondroitin sulfate precursor (galnac-glca-(gal)2-xyl-l-ser (protein))  (Golgi apparatus)
   Genes: Csgalnact1 or Csgalnact2

5. chondroitin 4-sulfotransferase, Golgi apparatus (S4T1g)
   2 3'-phosphoadenosine 5'-phosphosulfate; (2r,3s,4r,5r)-5-(6-amino-9h-purin-9-yl)-4-hydroxy-2-({[(sulfonatooxy)phosphinato]oxy}methyl)oxolan-3-yl phosphate + chondroitin sulfate precursor (galnac-glca-(gal)2-xyl-l-ser (protein)) → 2 proton + 2 adenosine 3',5'-bismonophosphate + chondroitin sulfate a (galnac4s-glca), b (idoa2s-galnac4s), and e (galnac4,6dis-glca), precursor 1  (Golgi apparatus)
   Genes: Chst12 or Chst14 or Chst13 or Chst11

6. chondroitin glucuronyltransferase II, Golgi apparatus (GLCAT2g)
   udp-d-glucuronate + chondroitin sulfate a (galnac4s-glca), b (idoa2s-galnac4s), and e (galnac4,6dis-glca), precursor 1 → proton + udp c9h11n2o12p2 + chondroitin sulfate a (galnac4s-glca) and b (idoa2s-galnac4s), precursor 2  (Golgi apparatus)
   Genes: (Chsy1 and Chpf) or (Chsy3 and Chpf) or (Chsy1 and Chpf2) or (Chsy3 and Chpf2)

7. uridine diphosphoacetylgalactosamine-chondroitin acetylgalactosaminyltransferase II, Golgi (GALNACT2g)
   udp-n-acetyl-d-glucosamine + chondroitin sulfate a (galnac4s-glca) and b (idoa2s-galnac4s), precursor 2 → proton + udp c9h11n2o12p2 + chondroitin sulfate a (galnac4s-glca) and b (idoa2s-galnac4s), precursor 3  (Golgi apparatus)
   Genes: (Chsy1 and Chpf) or (Chsy3 and Chpf) or Csgalnact2 or Csgalnact1

8. chondroitin-glucuronate 5-epimerase (GLCAE1g)
   chondroitin sulfate a (galnac4s-glca) and b (idoa2s-galnac4s), precursor 3 → chondroitin sulfate b (idoa2s-galnac4s), precursor 4  (Golgi apparatus)
   Genes: Dse

9. chondroitin 4-sulfotransferase, Golgi apparatus (S4T6g)
   3'-phosphoadenosine 5'-phosphosulfate; (2r,3s,4r,5r)-5-(6-amino-9h-purin-9-yl)-4-hydroxy-2-({[(sulfonatooxy)phosphinato]oxy}methyl)oxolan-3-yl phosphate + chondroitin sulfate b (idoa2s-galnac4s), precursor 4 → proton + adenosine 3',5'-bismonophosphate + chondroitin sulfate b (idoa2s-galnac4s), precursor 5  (Golgi apparatus)
   Genes: Chst12 or Chst14 or Chst13 or Chst11

10. uronyl 2-sulfotransferase, Golgi (S2T3g)
   3'-phosphoadenosine 5'-phosphosulfate; (2r,3s,4r,5r)-5-(6-amino-9h-purin-9-yl)-4-hydroxy-2-({[(sulfonatooxy)phosphinato]oxy}methyl)oxolan-3-yl phosphate + chondroitin sulfate b (idoa2s-galnac4s), precursor 5 → proton + adenosine 3',5'-bismonophosphate + chondroitin sulfate b / dermatan sulfate (idoa2s-galnac4s) proteoglycan  (Golgi apparatus)
   Genes: Ust

11. chondroitin 4-sulfotransferase, Golgi apparatus (S4T2g)
   3'-phosphoadenosine 5'-phosphosulfate; (2r,3s,4r,5r)-5-(6-amino-9h-purin-9-yl)-4-hydroxy-2-({[(sulfonatooxy)phosphinato]oxy}methyl)oxolan-3-yl phosphate + chondroitin sulfate a (galnac4s-glca) and b (idoa2s-galnac4s), precursor 3 → proton + adenosine 3',5'-bismonophosphate + chondroitin sulfate a (galnac4s-glca) proteoglycan  (Golgi apparatus)
   Genes: Chst12 or Chst14 or Chst13 or Chst11

12. chondroitin 6-sulfotransferase, Golgi apparatus (S6T22g)
   2 3'-phosphoadenosine 5'-phosphosulfate; (2r,3s,4r,5r)-5-(6-amino-9h-purin-9-yl)-4-hydroxy-2-({[(sulfonatooxy)phosphinato]oxy}methyl)oxolan-3-yl phosphate + chondroitin sulfate a (galnac4s-glca), b (idoa2s-galnac4s), and e (galnac4,6dis-glca), precursor 1 → 2 proton + 2 adenosine 3',5'-bismonophosphate + chondroitin sulfate e (galnac4,6dis-glca), precursor 2  (Golgi apparatus)
   Genes: Chst7

13. chondroitin glucuronyltransferase II, Golgi apparatus (GLCAT5g)
   udp-d-glucuronate + chondroitin sulfate e (galnac4,6dis-glca), precursor 2 → proton + udp c9h11n2o12p2 + chondroitin sulfate e (galnac4,6dis-glca), precursor 3  (Golgi apparatus)
   Genes: (Chsy1 and Chpf) or (Chsy3 and Chpf) or (Chsy1 and Chpf2) or (Chsy3 and Chpf2)

14. uridine diphosphoacetylgalactosamine-chondroitin acetylgalactosaminyltransferase II, Golgi (GALNACT5g)
   udp-n-acetyl-d-glucosamine + chondroitin sulfate e (galnac4,6dis-glca), precursor 3 → proton + udp c9h11n2o12p2 + chondroitin sulfate e (galnac4,6dis-glca), precursor 4  (Golgi apparatus)
   Genes: (Chsy1 and Chpf) or (Chsy3 and Chpf) or Csgalnact2 or Csgalnact1

15. chondroitin 4-sulfotransferase, Golgi apparatus (S4T3g)
   3'-phosphoadenosine 5'-phosphosulfate; (2r,3s,4r,5r)-5-(6-amino-9h-purin-9-yl)-4-hydroxy-2-({[(sulfonatooxy)phosphinato]oxy}methyl)oxolan-3-yl phosphate + chondroitin sulfate e (galnac4,6dis-glca), precursor 4 → proton + adenosine 3',5'-bismonophosphate + chondroitin sulfate e (galnac4,6dis-glca), precursor 5a  (Golgi apparatus)
   Genes: Chst12 or Chst14 or Chst13 or Chst11

16. chondroitin 6-sulfotransferase, Golgi apparatus (S6T23g)
   3'-phosphoadenosine 5'-phosphosulfate; (2r,3s,4r,5r)-5-(6-amino-9h-purin-9-yl)-4-hydroxy-2-({[(sulfonatooxy)phosphinato]oxy}methyl)oxolan-3-yl phosphate + chondroitin sulfate e (galnac4,6dis-glca), precursor 5a → proton + adenosine 3',5'-bismonophosphate + chondroitin sulfate e (galnac4,6dis-glca) proteoglycan  (Golgi apparatus)
   Genes: Chst7

17. chondroitin 6-sulfotransferase, Golgi apparatus (S6T24g)
   3'-phosphoadenosine 5'-phosphosulfate; (2r,3s,4r,5r)-5-(6-amino-9h-purin-9-yl)-4-hydroxy-2-({[(sulfonatooxy)phosphinato]oxy}methyl)oxolan-3-yl phosphate + chondroitin sulfate e (galnac4,6dis-glca), precursor 4 → proton + adenosine 3',5'-bismonophosphate + chondroitin sulfate e (galnac4,6dis-glca), precursor 5b  (Golgi apparatus)
   Genes: Hs6st3 or Hs6st1 or Hs6st2

18. chondroitin 4-sulfotransferase, Golgi apparatus (S4T5g)
   3'-phosphoadenosine 5'-phosphosulfate; (2r,3s,4r,5r)-5-(6-amino-9h-purin-9-yl)-4-hydroxy-2-({[(sulfonatooxy)phosphinato]oxy}methyl)oxolan-3-yl phosphate + chondroitin sulfate e (galnac4,6dis-glca), precursor 5b → proton + adenosine 3',5'-bismonophosphate + chondroitin sulfate e (galnac4,6dis-glca) proteoglycan  (Golgi apparatus)

19. chondroitin 6-sulfotransferase, Golgi apparatus (S6T19g)
   2 3'-phosphoadenosine 5'-phosphosulfate; (2r,3s,4r,5r)-5-(6-amino-9h-purin-9-yl)-4-hydroxy-2-({[(sulfonatooxy)phosphinato]oxy}methyl)oxolan-3-yl phosphate + chondroitin sulfate precursor (galnac-glca-(gal)2-xyl-l-ser (protein)) → 2 proton + 2 adenosine 3',5'-bismonophosphate + chondroitin sulfate c (galnac6s-glca) and d (glcnac6s-glca2s), precursor 1  (Golgi apparatus)
   Genes: Hs6st3 or Hs6st1 or Hs6st2

20. chondroitin glucuronyltransferase II, Golgi apparatus (GLCAT3g)
   udp-d-glucuronate + chondroitin sulfate c (galnac6s-glca) and d (glcnac6s-glca2s), precursor 1 → proton + udp c9h11n2o12p2 + chondroitin sulfate c (galnac6s-glca), precursor 2  (Golgi apparatus)
   Genes: (Chsy1 and Chpf) or (Chsy3 and Chpf) or (Chsy1 and Chpf2) or (Chsy3 and Chpf2)

21. uridine diphosphoacetylgalactosamine-chondroitin acetylgalactosaminyltransferase II, Golgi (GALNACT3g)
   udp-n-acetyl-d-glucosamine + chondroitin sulfate c (galnac6s-glca), precursor 2 → proton + udp c9h11n2o12p2 + chondroitin sulfate c (galnac6s-glca), precursor 3  (Golgi apparatus)
   Genes: (Chsy1 and Chpf) or (Chsy3 and Chpf) or Csgalnact2 or Csgalnact1

22. chondroitin 6-sulfotransferase, Golgi apparatus (S6T20g)
   3'-phosphoadenosine 5'-phosphosulfate; (2r,3s,4r,5r)-5-(6-amino-9h-purin-9-yl)-4-hydroxy-2-({[(sulfonatooxy)phosphinato]oxy}methyl)oxolan-3-yl phosphate + chondroitin sulfate c (galnac6s-glca), precursor 3 → proton + adenosine 3',5'-bismonophosphate + chondroitin sulfate c (galnac6s-glca) proteoglycan  (Golgi apparatus)
   Genes: Hs6st3 or Hs6st1 or Hs6st2

23. chondroitin 2-sulfotransferase, Golgi (S2T1g)
   3'-phosphoadenosine 5'-phosphosulfate; (2r,3s,4r,5r)-5-(6-amino-9h-purin-9-yl)-4-hydroxy-2-({[(sulfonatooxy)phosphinato]oxy}methyl)oxolan-3-yl phosphate + chondroitin sulfate c (galnac6s-glca) and d (glcnac6s-glca2s), precursor 1 → proton + adenosine 3',5'-bismonophosphate + chondroitin sulfate d (glcnac6s-glca2s) precursor 2  (Golgi apparatus)
   Genes: Ust

24. chondroitin glucuronyltransferase II, Golgi apparatus (GLCAT4g)
   udp-d-glucuronate + chondroitin sulfate d (glcnac6s-glca2s) precursor 2 → proton + udp c9h11n2o12p2 + chondroitin sulfate d (glcnac6s-glca2s), precursor 3  (Golgi apparatus)
   Genes: (Chsy1 and Chpf) or (Chsy3 and Chpf) or (Chsy1 and Chpf2) or (Chsy3 and Chpf2)

25. uridine diphosphoacetylgalactosamine-chondroitin acetylgalactosaminyltransferase II, Golgi (GALNACT4g)
   udp-n-acetyl-d-glucosamine + chondroitin sulfate d (glcnac6s-glca2s), precursor 3 → proton + udp c9h11n2o12p2 + chondroitin sulfate d (glcnac6s-glca2s), precursor 4  (Golgi apparatus)
   Genes: (Chsy1 and Chpf) or (Chsy3 and Chpf) or Csgalnact2 or Csgalnact1

26. chondroitin 6-sulfotransferase, Golgi apparatus (S6T21g)
   3'-phosphoadenosine 5'-phosphosulfate; (2r,3s,4r,5r)-5-(6-amino-9h-purin-9-yl)-4-hydroxy-2-({[(sulfonatooxy)phosphinato]oxy}methyl)oxolan-3-yl phosphate + chondroitin sulfate d (glcnac6s-glca2s), precursor 4 → proton + adenosine 3',5'-bismonophosphate + chondroitin sulfate d (glcnac6s-glca2s), precursor 5  (Golgi apparatus)
   Genes: Hs6st3 or Hs6st1 or Hs6st2

27. chondroitin 2-sulfotransferase, Golgi (S2T2g)
   3'-phosphoadenosine 5'-phosphosulfate; (2r,3s,4r,5r)-5-(6-amino-9h-purin-9-yl)-4-hydroxy-2-({[(sulfonatooxy)phosphinato]oxy}methyl)oxolan-3-yl phosphate + chondroitin sulfate d (glcnac6s-glca2s), precursor 5 → proton + adenosine 3',5'-bismonophosphate + chondroitin sulfate d (glcnac6s-glca2s) proteoglycan  (Golgi apparatus)
   Genes: Ust

28. alpha-N-acetylglucosaminyltransferase I, Golgi apparatus (GLCNACT1g_cho)
   udp-n-acetyl-d-glucosamine + chondroitin sulfate/heparan sulfate linkage region (glca-(gal)2-xyl-l-ser (protein)) → proton + udp c9h11n2o12p2 + heparan sulfate, precursor 1  (Golgi apparatus)
   Genes: Extl3 or Extl2

29. heparan glucuronyltransferase II (GLCAT6g)
   udp-d-glucuronate + heparan sulfate, precursor 1 → proton + udp c9h11n2o12p2 + heparan sulfate, precursor 2  (Golgi apparatus)
   Genes: Ext1 and Ext2

30. Alpha-N-acetylglucosaminyltransferase II (GLCNACT2g)
   udp-n-acetyl-d-glucosamine + heparan sulfate, precursor 2 → proton + udp c9h11n2o12p2 + heparan sulfate, precursor 3  (Golgi apparatus)
   Genes: (Extl3 or Extl1 or Ext1) and Ext2

31. heparan glucuronyltransferase II (GLCAT7g)
   udp-d-glucuronate + heparan sulfate, precursor 3 → proton + udp c9h11n2o12p2 + heparan sulfate, precursor 4  (Golgi apparatus)
   Genes: Ext1 and Ext2

32. alpha-N-acetylglucosaminyltransferase II (GLCNACT3g)
   udp-n-acetyl-d-glucosamine + heparan sulfate, precursor 4 → proton + udp c9h11n2o12p2 + heparan sulfate, precursor 5  (Golgi apparatus)
   Genes: (Extl3 or Extl1 or Ext1) and Ext2

33. heparan glucuronyltransferase II (GLCAT8g)
   udp-d-glucuronate + heparan sulfate, precursor 5 → proton + udp c9h11n2o12p2 + heparan sulfate, precursor 6  (Golgi apparatus)
   Genes: Ext1 and Ext2

34. alpha-N-acetylglucosaminyltransferase II (GLCNACT4g)
   udp-n-acetyl-d-glucosamine + heparan sulfate, precursor 6 → proton + udp c9h11n2o12p2 + heparan sulfate, precursor 7  (Golgi apparatus)
   Genes: (Extl3 or Extl1 or Ext1) and Ext2

35. heparan glucuronyltransferase II (GLCAT9g)
   udp-d-glucuronate + heparan sulfate, precursor 7 → proton + udp c9h11n2o12p2 + heparan sulfate, precursor 8  (Golgi apparatus)
   Genes: Ext1 and Ext2

36. alpha-N-acetylglucosaminyltransferase II (GLCNACT5g)
   udp-n-acetyl-d-glucosamine + heparan sulfate, precursor 8 → proton + udp c9h11n2o12p2 + heparan sulfate, precursor 9  (Golgi apparatus)
   Genes: (Extl3 or Extl1 or Ext1) and Ext2

37. GlcNAc N-deacetylase / N-sulfotransferase (GLCNACDASg)
   4 h2o + 4 3'-phosphoadenosine 5'-phosphosulfate; (2r,3s,4r,5r)-5-(6-amino-9h-purin-9-yl)-4-hydroxy-2-({[(sulfonatooxy)phosphinato]oxy}methyl)oxolan-3-yl phosphate + heparan sulfate, precursor 9 → 4 proton + 4 adenosine 3',5'-bismonophosphate + 4 acetate + heparan sulfate, precursor 10  (Golgi apparatus)
   Genes: LOC100758983 or LOC100762108 or Ndst1 or Ndst2

38. heparosan-N-sulfate-glucuronate 5-epimerase (GLCAE2g)
   heparan sulfate, precursor 10 → heparan sulfate, precursor 11  (Golgi apparatus)
   Genes: Glce

39. uronyl 2-sulfotransferase, Golgi (S2T4g)
   2 3'-phosphoadenosine 5'-phosphosulfate; (2r,3s,4r,5r)-5-(6-amino-9h-purin-9-yl)-4-hydroxy-2-({[(sulfonatooxy)phosphinato]oxy}methyl)oxolan-3-yl phosphate + heparan sulfate, precursor 11 → 2 proton + 2 adenosine 3',5'-bismonophosphate + heparan sulfate, precursor 12  (Golgi apparatus)
   Genes: LOC100760748

40. heparan sulfate 6-sulfotransferase, Golgi apparatus (S6T25g)
   3 3'-phosphoadenosine 5'-phosphosulfate; (2r,3s,4r,5r)-5-(6-amino-9h-purin-9-yl)-4-hydroxy-2-({[(sulfonatooxy)phosphinato]oxy}methyl)oxolan-3-yl phosphate + heparan sulfate, precursor 12 → 3 proton + 3 adenosine 3',5'-bismonophosphate + heparan sulfate, precursor 13  (Golgi apparatus)
   Genes: Hs6st3 or Hs6st1 or Hs6st2

41. heparin-glucosamine 3-O-sulfotransferase (S3T1g)
   3'-phosphoadenosine 5'-phosphosulfate; (2r,3s,4r,5r)-5-(6-amino-9h-purin-9-yl)-4-hydroxy-2-({[(sulfonatooxy)phosphinato]oxy}methyl)oxolan-3-yl phosphate + heparan sulfate, precursor 13 → proton + adenosine 3',5'-bismonophosphate + heparan sulfate, precursor 14  (Golgi apparatus)
   Genes: Hs3st1 or Hs3st2 or LOC100770573 or Hs3st5 or Hs3st6

42. heparin-glucosamine 3-O-sulfotransferase (S3T2g)
   3'-phosphoadenosine 5'-phosphosulfate; (2r,3s,4r,5r)-5-(6-amino-9h-purin-9-yl)-4-hydroxy-2-({[(sulfonatooxy)phosphinato]oxy}methyl)oxolan-3-yl phosphate + heparan sulfate, precursor 14 → proton + adenosine 3',5'-bismonophosphate + heparan sulfate, precursor 15  (Golgi apparatus)
   Genes: Hs3st1 or Hs3st2 or LOC100770573 or Hs3st5 or Hs3st6

43. heparin-glucosamine 3-O-sulfotransferase (S3T3g)
   3'-phosphoadenosine 5'-phosphosulfate; (2r,3s,4r,5r)-5-(6-amino-9h-purin-9-yl)-4-hydroxy-2-({[(sulfonatooxy)phosphinato]oxy}methyl)oxolan-3-yl phosphate + heparan sulfate, precursor 15 → proton + adenosine 3',5'-bismonophosphate + heparan sulfate proteoglycan  (Golgi apparatus)
   Genes: Hs3st1 or Hs3st2 or LOC100770573 or Hs3st5 or Hs3st6

44. UDP-xylose:protein xylosyltransferase, endoplasmic reticulum (XYLTer)
   udp-d-xylose + protein-linked serine residue (glycosaminoglycan attachment site) → proton + udp c9h11n2o12p2 + xyl-l-ser (protein)  (endoplasmic reticulum)
   Genes: Xylt1 or Xylt2 or LOC107980432